One subsystem of mergedModel (LewisLabUCSD/celegans_reconciliation), a genome-scale metabolic model of Caenorhabditis elegans: 25 reactions and 5 genes.

1. RXN909 289 c
   H2O + MGn => MM + N-Acetyl-D-glucosamine  (cytosol)
   Genes: hex-2
   Note: Synonyms: none
proteins: C14C11.3
citations:

2. RXN909 298 c
   MM + GDP-L-fucose => MMF3b + H+ + GDP  (cytosol)
   Genes: fut-6
   Note: Synonyms: none
proteins: T05A7.5
citations:

3. RXN909 299 c
   MM + GDP-L-fucose => MMF3 + H+ + GDP  (cytosol)
   Genes: fut-1
   Note: Synonyms: none
proteins: K08F8.3
citations:

4. RXN909 289 m
   H2O + MGn => MM + N-Acetyl-D-glucosamine  (mitochondrion)
   Genes: hex-2
   Note: Synonyms: none
proteins: C14C11.3
citations:

5. RXN909 304 m
   H2O + MGnF6Gal => MMF6Gal + N-Acetyl-D-glucosamine  (mitochondrion)
   Genes: hex-2
   Note: Synonyms: none
proteins: C14C11.3
citations:

6. RXN909 307 m
   H2O + MGnF3F6GalB => MMF3F6GalB + N-Acetyl-D-glucosamine  (mitochondrion)
   Genes: hex-2
   Note: Synonyms: none
proteins: C14C11.3
citations:

7. RXN909 303 m
   H2O + MGnF3F6b => N-Acetyl-D-glucosamine + MMF3F6b  (mitochondrion)
   Genes: hex-2
   Note: Synonyms: none
proteins: C14C11.3
citations:

8. RXN909 290 c
   MGn + GDP-L-fucose => MGnF6 + H+ + GDP  (cytosol)
   Genes: fut-8
   Note: Synonyms: none
proteins: C10F3.6
citations:

9. RXN909 296 c
   MGnF6 + UDPgalactose => MGnF6Gal + H+ + UDP  (cytosol)
   Genes: galt-1
   Note: Synonyms: none
proteins: M03F8.4
citations:

10. RXN909 304 c
   H2O + MGnF6Gal => MMF6Gal + N-Acetyl-D-glucosamine  (cytosol)
   Genes: hex-2
   Note: Synonyms: none
proteins: C14C11.3
citations:

11. RXN909 306 c
   MMF6Gal + GDP-L-fucose => MMF3F6GalB + H+ + GDP  (cytosol)
   Genes: fut-6
   Note: Synonyms: none
proteins: T05A7.5
citations:

12. RXN909 311 c
   MMF3F6GalB + GDP-L-fucose => MMF3F3F6Gal + H+ + GDP  (cytosol)
   Genes: fut-1
   Note: Synonyms: none
proteins: K08F8.3
citations:

13. RXN909 308 c
   MMF6Gal + GDP-L-fucose => MMF3F6Gal + H+ + GDP  (cytosol)
   Genes: fut-1
   Note: Synonyms: none
proteins: K08F8.3
citations:

14. RXN909 312 c
   MMF3F6Gal + GDP-L-fucose => MMF3F3F6Gal + H+ + GDP  (cytosol)
   Genes: fut-6
   Note: Synonyms: none
proteins: T05A7.5
citations:

15. RXN909 305 c
   MGnF6Gal + GDP-L-fucose => MGnF3F6GalB + H+ + GDP  (cytosol)
   Genes: fut-6
   Note: Synonyms: none
proteins: T05A7.5
citations:

16. RXN909 307 c
   H2O + MGnF3F6GalB => MMF3F6GalB + N-Acetyl-D-glucosamine  (cytosol)
   Genes: hex-2
   Note: Synonyms: none
proteins: C14C11.3
citations:

17. RXN909 297 c
   MGnF6 + GDP-L-fucose => MGnF3F6b + H+ + GDP  (cytosol)
   Genes: fut-6
   Note: Synonyms: none
proteins: T05A7.5
citations:

18. RXN909 303 c
   H2O + MGnF3F6b => N-Acetyl-D-glucosamine + MMF3F6b  (cytosol)
   Genes: hex-2
   Note: Synonyms: none
proteins: C14C11.3
citations:

19. RXN909 302 c
   MMF3F6b + GDP-L-fucose => MMF3F3F6 + H+ + GDP  (cytosol)
   Genes: fut-1
   Note: Synonyms: none
proteins: K08F8.3
citations:

20. RXN909 294 c
   H2O + MGnF6 => N-Acetyl-D-glucosamine + MMF6  (cytosol)
   Genes: hex-2
   Note: Synonyms: none
proteins: C14C11.3
citations:

21. RXN909 295 c
   MMF6 + GDP-L-fucose => MMf3F6 + H+ + GDP  (cytosol)
   Genes: fut-1
   Note: Synonyms: none
proteins: K08F8.3
citations:

22. RXN909 300 c
   MMf3F6 + GDP-L-fucose => MMF3F3F6 + H+ + GDP  (cytosol)
   Genes: fut-6
   Note: Synonyms: none
proteins: T05A7.5
citations:

23. RXN909 301 c
   MMF6 + GDP-L-fucose => MMF3F6b + H+ + GDP  (cytosol)
   Genes: fut-6
   Note: Synonyms: none
proteins: T05A7.5
citations:

24. RXN909 290 m
   MGn + GDP-L-fucose => MGnF6 + H+ + GDP  (mitochondrion)
   Genes: fut-8
   Note: Synonyms: none
proteins: C10F3.6
citations:

25. RXN909 294 m
   H2O + MGnF6 => N-Acetyl-D-glucosamine + MMF6  (mitochondrion)
   Genes: hex-2
   Note: Synonyms: none
proteins: C14C11.3
citations:

Subsystem: Core modifications of N-Glycans